One subsystem of Bekaert2010_rat_inferred_metabolic_network (BioModels MODEL1008120003), a genome-scale metabolic model of Rattus norvegicus: 232 reactions (part 2 of 4).

- 2 ATP_C10H12N5O13P3 [cytosol] + Cholesterol_C27H46O [cytosol] + Serotonin_C10H13N2O [cytosol] + Acetyl-CoA_C23H34N7O17P3S [cytosol] + 2 H2O_H2O [cytosol] + Cholesterol_C27H46O [GolgiApparatus] → Coenzyme A_C21H32N7O16P3S [cytosol] + 2 Phosphate_HO4P [cytosol] + Cholesterol_C27H46O [extraorganism] + N-Acetylserotonin_C12H14N2O2 [cytosol] + 2 ADP_C10H12N5O10P2 [cytosol] + Cholesterol_C27H46O [cytosol] + 3 H+_H [cytosol]. ISO_492 (EC 2.3.1.87), no gene assigned.
- R group 1 Coenzyme A homo sapiens_XCO2C21H31N7O15P3S [endoplasmicReticulum] + 2 Cholesterol_C27H46O [endoplasmicReticulum] + R group 2 Coenzyme A homo sapiens_XCO2C21H31N7O15P3S [endoplasmicReticulum] + 2 Cholesterol_C27H46O [cytosol] + R group 2 Coenzyme A homo sapiens_XCO2C21H31N7O15P3S [cytosol] + R group 1 Coenzyme A homo sapiens_XCO2C21H31N7O15P3S [cytosol] → 2 cholesterol ester_C27H45XCO2 [endoplasmicReticulum] + 2 Coenzyme A_C21H32N7O16P3S [cytosol] + 2 Coenzyme A_C21H32N7O16P3S [endoplasmicReticulum] + 2 cholesterol ester_C27H45XCO2 [cytosol]. ISO_75, no gene assigned.
- Choline_C5H14NO [nucleus] + Acetyl-CoA_C23H34N7O17P3S [nucleus] + Choline_C5H14NO [cytosol] + Acetyl-CoA_C23H34N7O17P3S [cytosol] ⇌ Coenzyme A_C21H32N7O16P3S [nucleus] + Coenzyme A_C21H32N7O16P3S [cytosol] + Acetylcholine_C7H16NO2 [nucleus] + Acetylcholine_C7H16NO2 [cytosol]. ISO_112, no gene assigned.
- 2 ATP_C10H12N5O13P3 [cytosol] + 3 Acetylcholine_C7H16NO2 [cytosol] + 2 H2O_H2O [cytosol] → 2 Phosphate_HO4P [cytosol] + 2 ADP_C10H12N5O10P2 [cytosol] + 3 Acetylcholine_C7H16NO2 [extraorganism] + 2 H+_H [cytosol]. Acetylcholine secretion via secretory vesicle (ATP driven), no gene assigned.
- Nicotinamide adenine dinucleotide phosphate_C21H25N7O17P3 [mitochondria] + H+_H [cytosol] + Nicotinamide adenine dinucleotide - reduced_C21H27N7O14P2 [mitochondria] ⇌ Nicotinamide adenine dinucleotide_C21H26N7O14P2 [mitochondria] + Nicotinamide adenine dinucleotide phosphate - reduced_C21H26N7O17P3 [mitochondria] + H+_H [mitochondria]. NAD(P) transhydrogenase (EC 1.6.1.1), no gene assigned.
- Ubiquinone-10_C59H90O4 [mitochondria] + 5 H+_H [mitochondria] + Nicotinamide adenine dinucleotide - reduced_C21H27N7O14P2 [mitochondria] → Ubiquinol-10_C59H92O4 [mitochondria] + Nicotinamide adenine dinucleotide_C21H26N7O14P2 [mitochondria] + 4 H+_H [cytosol]. NADH dehydrogenase, mitochondrial (EC 1.6.99.3), no gene assigned.
- (S)-Methylmalonyl-CoA_C25H35N7O19P3S [cytosol] + (S)-Methylmalonyl-CoA_C25H35N7O19P3S [mitochondria] + Malonyl-CoA_C24H33N7O19P3S [mitochondria] + Malonyl-CoA_C24H33N7O19P3S [peroxisome] + Malonyl-CoA_C24H33N7O19P3S [cytosol] + 2 H+_H [peroxisome] + (S)-Methylmalonyl-CoA_C25H35N7O19P3S [peroxisome] + 2 H+_H [cytosol] + 2 H+_H [mitochondria] → 2 CO2_CO2 [peroxisome] + 2 CO2_CO2 [mitochondria] + Propanoyl-CoA_C24H36N7O17P3S [peroxisome] + Acetyl-CoA_C23H34N7O17P3S [mitochondria] + Propanoyl-CoA_C24H36N7O17P3S [mitochondria] + Propanoyl-CoA_C24H36N7O17P3S [cytosol] + 2 CO2_CO2 [cytosol] + Acetyl-CoA_C23H34N7O17P3S [cytosol] + Acetyl-CoA_C23H34N7O17P3S [peroxisome]. ISO_250 (EC 4.1.1.9, 4.1.1.41), no gene assigned.
- 2 Acetyl-CoA_C23H34N7O17P3S [GolgiApparatus] + GT3 (homo sapiens)_C63H104N4O36FULLRCO [GolgiApparatus] + N2-Acetyl-L-ornithine_C7H14N2O3 [cytosol] + GT3 (homo sapiens)_C63H104N4O36FULLRCO [cytosol] + GD3 (homo sapiens)_C52H88N3O28FULLRCO [cytosol] + 2 Acetyl-CoA_C23H34N7O17P3S [cytosol] + H2O_H2O [cytosol] + GD3 (homo sapiens)_C52H88N3O28FULLRCO [GolgiApparatus] → 2 Coenzyme A_C21H32N7O16P3S [GolgiApparatus] + 2 Coenzyme A_C21H32N7O16P3S [cytosol] + 9-O-Acetylated GD3 (homo sapiens)_C54H90N3O29FULLRCO [cytosol] + Acetate_C2H3O2 [cytosol] + 9-O-Acetylated GD3 (homo sapiens)_C54H90N3O29FULLRCO [GolgiApparatus] + 9-O-Acetylated GT3 (homo sapiens)_C65H106N4O37FULLRCO [GolgiApparatus] + Ornithine_C5H13N2O2 [cytosol] + 9-O-Acetylated GT3 (homo sapiens)_C65H106N4O37FULLRCO [cytosol]. ISO_791 (EC 3.5.1.16), no gene assigned.
- Coenzyme A_C21H32N7O16P3S [cytosol] + 3alpha,7alpha,12alpha-Trihydroxy-5beta-cholestanoate [peroxisome] + 3alpha,7alpha,12alpha-Trihydroxy-5beta-cholestanoate [endoplasmicReticulum] + 3alpha,7alpha-Dihydroxy-5beta-cholestanate [endoplasmicReticulum] + 3alpha,7alpha-Dihydroxy-5beta-cholestanate [peroxisome] + 2 Coenzyme A_C21H32N7O16P3S [peroxisome] + 2 Coenzyme A_C21H32N7O16P3S [endoplasmicReticulum] + ATP_C10H12N5O13P3 [cytosol] + 4 Sodium_Na [extraorganism] + 2 ATP_C10H12N5O13P3 [peroxisome] + Uridine_C9H12N2O6 [extraorganism] + pristanic acid_C19H37O2 [cytosol] + Thymidine_C10H14N2O5 [extraorganism] + Cytidine_C9H13N3O5 [extraorganism] + Adenosine_C10H13N5O4 [extraorganism] + 2 ATP_C10H12N5O13P3 [endoplasmicReticulum] → 3alpha,7alpha,12alpha-Trihydroxy-5beta-cholestanoyl-CoA [peroxisome] + 2 Diphosphate_HO7P2 [endoplasmicReticulum] + 2 AMP_C10H12N5O7P [peroxisome] + 3alpha,7alpha-Dihydroxy-5beta-cholestanoyl-CoA [endoplasmicReticulum] + pristanoyl coa_C40H68N7O17P3S [cytosol] + Cytidine_C9H13N3O5 [cytosol] + 4 Sodium_Na [cytosol] + Thymidine_C10H14N2O5 [cytosol] + 2 Diphosphate_HO7P2 [peroxisome] + Adenosine_C10H13N5O4 [cytosol] + 3alpha,7alpha-Dihydroxy-5beta-cholestanoyl-CoA [peroxisome] + Uridine_C9H12N2O6 [cytosol] + 3alpha,7alpha,12alpha-Trihydroxy-5beta-cholestanoyl-CoA [endoplasmicReticulum] + 2 AMP_C10H12N5O7P [endoplasmicReticulum] + AMP_C10H12N5O7P [cytosol] + Diphosphate_HO7P2 [cytosol]. ISO_681 (EC 6.2.1.3, 6.2.1.7), no gene assigned.
- Deoxyadenosine_C10H13N5O3 [cytosol] + 2 H+_H [extraorganism] + Deoxyadenosine_C10H13N5O3 [extraorganism] + 2 H2O_H2O [extraorganism] + Adenosine_C10H13N5O4 [cytosol] + Adenosine_C10H13N5O4 [extraorganism] + 2 H2O_H2O [cytosol] + 2 H+_H [cytosol] → Deoxyinosine_C10H12N4O4 [cytosol] + 2 Ammonium_H4N [extraorganism] + 2 Ammonium_H4N [cytosol] + Deoxyinosine_C10H12N4O4 [extraorganism] + Inosine_C10H12N4O5 [cytosol] + Inosine_C10H12N4O5 [extraorganism]. ISO_327 (EC 3.5.4.4), no gene assigned.
- Hypoxanthine_C5H4N4O [lysosome] + Uridine_C9H12N2O6 [lysosome] + Cytidine_C9H13N3O5 [lysosome] + Guanosine_C10H13N5O5 [lysosome] + Adenosine_C10H13N5O4 [lysosome] + Adenine_C5H5N5 [lysosome] + Thymidine_C10H14N2O5 [lysosome] + Inosine_C10H12N4O5 [lysosome] ⇌ Hypoxanthine_C5H4N4O [cytosol] + Cytidine_C9H13N3O5 [cytosol] + Thymidine_C10H14N2O5 [cytosol] + Adenine_C5H5N5 [cytosol] + Guanosine_C10H13N5O5 [cytosol] + Adenosine_C10H13N5O4 [cytosol] + Inosine_C10H12N4O5 [cytosol] + Uridine_C9H12N2O6 [cytosol]. ISO_924, no gene assigned.
- Cytidine_C9H13N3O5 [nucleus] + Deoxycytidine_C9H13N3O4 [nucleus] + 2 H+_H [nucleus] + Cytidine_C9H13N3O5 [cytosol] + Deoxycytidine_C9H13N3O4 [cytosol] + 2 H2O_H2O [cytosol] + 2 H2O_H2O [nucleus] + 2 H+_H [cytosol] → Deoxyuridine_C9H12N2O5 [cytosol] + 2 Ammonium_H4N [nucleus] + Deoxyuridine_C9H12N2O5 [nucleus] + Uridine_C9H12N2O6 [nucleus] + 2 Ammonium_H4N [cytosol] + Uridine_C9H12N2O6 [cytosol]. ISO_343 (EC 3.5.4.5, 3.5.4.14), no gene assigned.
- potassium_K [extraorganism] + Ammonium_H4N [extraorganism] + 2 Chloride_Cl [extraorganism] ⇌ potassium_K [cytosol] + 2 Chloride_Cl [cytosol] + Ammonium_H4N [cytosol]. ISO_364, no gene assigned.
- potassium_K [extraorganism] + Chloride_Cl [extraorganism] ⇌ potassium_K [cytosol] + Chloride_Cl [cytosol]. K+-Cl- cotransport, no gene assigned.
- 2 Oxalate_C2O4 [cytosol] + Bicarbonate_CHO3 [cytosol] + Formate_CH1O2 [cytosol] + Chloride_Cl [cytosol] + 4 Sulfate_O4S [extraorganism] + hydroxide ion_HO [cytosol] + 8 Chloride_Cl [extraorganism] → Formate_CH1O2 [extraorganism] + 2 Oxalate_C2O4 [extraorganism] + 8 Chloride_Cl [cytosol] + hydroxide ion_HO [extraorganism] + 4 Sulfate_O4S [cytosol] + Bicarbonate_CHO3 [extraorganism] + Chloride_Cl [extraorganism]. ISO_27, no gene assigned.
- Chloride_Cl [cytosol] + Sodium_Na [extraorganism] + Bicarbonate_CHO3 [extraorganism] + H+_H [cytosol] ⇌ Bicarbonate_CHO3 [cytosol] + H+_H [extraorganism] + Sodium_Na [cytosol] + Chloride_Cl [extraorganism]. bicarbonate transport (HCl/NaHCO3 exchange), no gene assigned.
- Sodium_Na [extraorganism] + Chloride_Cl [extraorganism] → Chloride_Cl [cytosol] + Sodium_Na [cytosol]. Na+-Cl- cotransport, no gene assigned.
- 2 Sodium_Na [extraorganism] + Glycine_C2H5NO2 [extraorganism] + Chloride_Cl [extraorganism] ⇌ Glycine_C2H5NO2 [cytosol] + Chloride_Cl [cytosol] + 2 Sodium_Na [cytosol]. glycine reversible transport via sodium and chloride symport (2:1:1), no gene assigned.
- potassium_K [extraorganism] + Ammonium_H4N [extraorganism] + 2 Sodium_Na [extraorganism] + 4 Chloride_Cl [extraorganism] ⇌ potassium_K [cytosol] + 4 Chloride_Cl [cytosol] + Ammonium_H4N [cytosol] + 2 Sodium_Na [cytosol]. ISO_86, no gene assigned.
- 3 Sodium_Na [extraorganism] + Glycine_C2H5NO2 [extraorganism] + Chloride_Cl [extraorganism] ⇌ Glycine_C2H5NO2 [cytosol] + Chloride_Cl [cytosol] + 3 Sodium_Na [cytosol]. glycine reversible transport via sodium and chloride symport (3:1:1), no gene assigned.
- Chloride_Cl [cytosol] + Bicarbonate_CHO3 [extraorganism] ⇌ Bicarbonate_CHO3 [cytosol] + Chloride_Cl [extraorganism]. bicarbonate transport (Cl-/HCO3- exchange), no gene assigned.
- 4 Bicarbonate_CHO3 [cytosol] + Sulfate_O4S [extraorganism] + Chloride_Cl [extraorganism] → Chloride_Cl [cytosol] + Sulfate_O4S [cytosol] + 4 Bicarbonate_CHO3 [extraorganism]. ISO_347, no gene assigned.
- taurocholic acid_C26H45NO7S [extraorganism] + L-Thyroxine_C15H11I4NO4 [extraorganism] + 6 Bicarbonate_CHO3 [cytosol] + Prostaglandin E2_C20H31O5 [extraorganism] + Triiodothyronine_C15H12I3NO4 [extraorganism] + estradiol glucuronide_C24H32O8 [extraorganism] + Estrone 3-sulfate_C18H21O5S [extraorganism] ⇌ Estrone 3-sulfate_C18H21O5S [cytosol] + Prostaglandin E2_C20H31O5 [cytosol] + Triiodothyronine_C15H12I3NO4 [cytosol] + 6 Bicarbonate_CHO3 [extraorganism] + estradiol glucuronide_C24H32O8 [cytosol] + taurocholic acid_C26H45NO7S [cytosol] + L-Thyroxine_C15H11I4NO4 [cytosol]. ISO_226, no gene assigned.
- 4 Bicarbonate_CHO3 [cytosol] + L-Thyroxine_C15H11I4NO4 [extraorganism] + Triiodothyronine_C15H12I3NO4 [extraorganism] + estradiol glucuronide_C24H32O8 [extraorganism] + Estrone 3-sulfate_C18H21O5S [extraorganism] ⇌ Estrone 3-sulfate_C18H21O5S [cytosol] + estradiol glucuronide_C24H32O8 [cytosol] + L-Thyroxine_C15H11I4NO4 [cytosol] + Triiodothyronine_C15H12I3NO4 [cytosol] + 4 Bicarbonate_CHO3 [extraorganism]. ISO_588, no gene assigned.
- Prostaglandin E2_C20H31O5 [cytosol] + estradiol glucuronide_C24H32O8 [cytosol] + cAMP_C10H11N5O6P [cytosol] + 5 ATP_C10H12N5O13P3 [cytosol] + Prostaglandin E1_C20H33O5 [cytosol] + 3',5'-Cyclic GMP_C10H11N5O7P [cytosol] + 5 H2O_H2O [cytosol] → 5 Phosphate_HO4P [cytosol] + Prostaglandin E1_C20H33O5 [extraorganism] + cAMP_C10H11N5O6P [extraorganism] + 5 ADP_C10H12N5O10P2 [cytosol] + Prostaglandin E2_C20H31O5 [extraorganism] + estradiol glucuronide_C24H32O8 [extraorganism] + 5 H+_H [cytosol] + 3',5'-Cyclic GMP_C10H11N5O7P [extraorganism]. ISO_467, no gene assigned.
- taurocholic acid_C26H45NO7S [extraorganism] + Dehydroepiandrosterone sulfate_C19H27O5S [extraorganism] + 9 Bicarbonate_CHO3 [cytosol] + L-Thyroxine_C15H11I4NO4 [extraorganism] + glycocholate_C26H43NO6 [extraorganism] + Prostaglandin E2_C20H31O5 [extraorganism] + Cholate_C24H39O5 [extraorganism] + Triiodothyronine_C15H12I3NO4 [extraorganism] + estradiol glucuronide_C24H32O8 [extraorganism] + Estrone 3-sulfate_C18H21O5S [extraorganism] ⇌ Estrone 3-sulfate_C18H21O5S [cytosol] + Prostaglandin E2_C20H31O5 [cytosol] + estradiol glucuronide_C24H32O8 [cytosol] + Dehydroepiandrosterone sulfate_C19H27O5S [cytosol] + taurocholic acid_C26H45NO7S [cytosol] + L-Thyroxine_C15H11I4NO4 [cytosol] + glycocholate_C26H43NO6 [cytosol] + Cholate_C24H39O5 [cytosol] + Triiodothyronine_C15H12I3NO4 [cytosol] + 9 Bicarbonate_CHO3 [extraorganism]. ISO_158, no gene assigned.
- 4 ATP_C10H12N5O13P3 [cytosol] + estrone glucuronide_C24H30O8 [cytosol] + taurocholic acid_C26H45NO7S [cytosol] + glycocholate_C26H43NO6 [cytosol] + Cholate_C24H39O5 [cytosol] + 4 H2O_H2O [cytosol] → taurocholic acid_C26H45NO7S [extraorganism] + 4 Phosphate_HO4P [cytosol] + estrone glucuronide_C24H30O8 [extraorganism] + glycocholate_C26H43NO6 [extraorganism] + 4 ADP_C10H12N5O10P2 [cytosol] + Cholate_C24H39O5 [extraorganism] + 4 H+_H [cytosol]. ISO_309, no gene assigned.
- taurocholic acid_C26H45NO7S [extraorganism] + glycocholate_C26H43NO6 [extraorganism] + 8 Sodium_Na [extraorganism] + Estrone 3-sulfate_C18H21O5S [extraorganism] + Cholate_C24H39O5 [extraorganism] → Estrone 3-sulfate_C18H21O5S [cytosol] + Cholate_C24H39O5 [cytosol] + taurocholic acid_C26H45NO7S [cytosol] + glycocholate_C26H43NO6 [cytosol] + 8 Sodium_Na [cytosol]. ISO_220, no gene assigned.
- Dehydroepiandrosterone sulfate_C19H27O5S [extraorganism] + 2 Bicarbonate_CHO3 [cytosol] + Estrone 3-sulfate_C18H21O5S [extraorganism] ⇌ Estrone 3-sulfate_C18H21O5S [cytosol] + Dehydroepiandrosterone sulfate_C19H27O5S [cytosol] + 2 Bicarbonate_CHO3 [extraorganism]. ISO_566, no gene assigned.
- 2 Bicarbonate_CHO3 [cytosol] + Prostaglandin E2_C20H31O5 [extraorganism] + Estrone 3-sulfate_C18H21O5S [extraorganism] ⇌ Estrone 3-sulfate_C18H21O5S [cytosol] + Prostaglandin E2_C20H31O5 [cytosol] + 2 Bicarbonate_CHO3 [extraorganism]. ISO_839, no gene assigned.
- 2 Sodium_Na [extraorganism] + 5 Bicarbonate_CHO3 [extraorganism] ⇌ 5 Bicarbonate_CHO3 [cytosol] + 2 Sodium_Na [cytosol]. ISO_144, no gene assigned.
- 2 Bicarbonate_CHO3 [cytosol] + Sulfate_O4S [extraorganism] → Sulfate_O4S [cytosol] + 2 Bicarbonate_CHO3 [extraorganism]. sulfate transport via bicarbonate countertransport, no gene assigned.
- 3 Bicarbonate_CHO3 [cytosol] + Prostaglandin D2_C20H31O5 [extraorganism] + Prostaglandin E1_C20H33O5 [extraorganism] + Prostaglandin E2_C20H31O5 [extraorganism] ⇌ Prostaglandin E2_C20H31O5 [cytosol] + Prostaglandin E1_C20H33O5 [cytosol] + Prostaglandin D2_C20H31O5 [cytosol] + 3 Bicarbonate_CHO3 [extraorganism]. ISO_826, no gene assigned.
- Sodium_Na [extraorganism] + Bicarbonate_CHO3 [extraorganism] ⇌ Bicarbonate_CHO3 [cytosol] + Sodium_Na [cytosol]. bicarbonate transport (Na/HCO3 cotransport), no gene assigned.
- 6 Bicarbonate_CHO3 [cytosol] + Oxalate_C2O4 [extraorganism] + Sulfate_O4S [extraorganism] + Chloride_Cl [extraorganism] → Oxalate_C2O4 [cytosol] + Chloride_Cl [cytosol] + Sulfate_O4S [cytosol] + 6 Bicarbonate_CHO3 [extraorganism]. ISO_668, no gene assigned.
- 2 Sulfite_O3S [mitochondria] + Succinate_C4H4O4 [cytosol] + 2 Sulfate_O4S [mitochondria] + 3 Phosphate_HO4P [mitochondria] + 4 Fumarate_C4H2O4 [cytosol] + 4 L-Malate_C4H4O5 [cytosol] + 2 Thiosulfate_O3S2 [mitochondria] ⇌ 2 Thiosulfate_O3S2 [cytosol] + 3 Phosphate_HO4P [cytosol] + 4 L-Malate_C4H4O5 [mitochondria] + Succinate_C4H4O4 [mitochondria] + 4 Fumarate_C4H2O4 [mitochondria] + 2 Sulfate_O4S [cytosol] + 2 Sulfite_O3S [cytosol]. ISO_875, no gene assigned.
- H2O_H2O [mitochondria] + Fumarate_C4H2O4 [cytosol] + Fumarate_C4H2O4 [mitochondria] + H2O_H2O [cytosol] ⇌ L-Malate_C4H4O5 [mitochondria] + L-Malate_C4H4O5 [cytosol]. ISO_181 (EC 4.2.1.2), no gene assigned.
- L-Malate_C4H4O5 [cytosol] + 2-Oxoglutarate [mitochondria] ⇌ 2-Oxoglutarate [cytosol] + L-Malate_C4H4O5 [mitochondria]. alpha-ketoglutarate/malate transporter, no gene assigned.
- 6 Sodium_Na [extraorganism] + Succinate_C4H4O4 [extraorganism] + 2-Oxoglutarate [extraorganism] ⇌ Succinate_C4H4O4 [cytosol] + 2-Oxoglutarate [cytosol] + 6 Sodium_Na [cytosol]. ISO_694, no gene assigned.
- 2-Oxoadipate [cytosol] + L-2-Aminoadipate_C6H10NO4 [cytosol] + 2 2-Oxoglutarate [mitochondria] ⇌ L-2-Aminoadipate_C6H10NO4 [mitochondria] + 2-Oxoadipate [mitochondria] + 2 2-Oxoglutarate [cytosol]. ISO_873, no gene assigned.
- Hexadecanoate (n-C16:0)_C16H31O2 [cytosol] + octadecanoate (n-C18:0)_C18H35O2 [cytosol] + octadecenoate (n-C18:1)_C18H33O2 [cytosol] + 3 Sodium_Na [cytosol] ⇌ octadecenoate (n-C18:1)_C18H33O2 [extraorganism] + Hexadecanoate (n-C16:0)_C16H31O2 [extraorganism] + 3 Sodium_Na [extraorganism] + octadecanoate (n-C18:0)_C18H35O2 [extraorganism]. ISO_495, no gene assigned.
- Hexadecanoate (n-C16:0)_C16H31O2 [cytosol] + Sodium_Na [cytosol] ⇌ Sodium_Na [extraorganism] + Hexadecanoate (n-C16:0)_C16H31O2 [extraorganism]. fatty acid electroneutral transport, no gene assigned.
- Phosphate_HO4P [extraorganism] + 3 Sodium_Na [extraorganism] → Phosphate_HO4P [cytosol] + 3 Sodium_Na [cytosol]. phosphate transport in/out via three Na+ symporter (irreversible), no gene assigned.
- Calcium_Ca [extraorganism] + potassium_K [extraorganism] + 4 Sodium_Na [cytosol] ⇌ Calcium_Ca [cytosol] + potassium_K [cytosol] + 4 Sodium_Na [extraorganism]. Na+/Ca2+-K+ exchange, no gene assigned.
- 2 Calcium_Ca [cytosol] + H2O_H2O [cytosol] + ATP_C10H12N5O13P3 [cytosol] → ADP_C10H12N5O10P2 [cytosol] + 2 Calcium_Ca [extraorganism] + H+_H [extraorganism] + Phosphate_HO4P [cytosol]. Ca ATPase (EC 3.6.3.6), no gene assigned.
- Calcium_Ca [cytosol] + 3 Sodium_Na [extraorganism] ⇌ Calcium_Ca [extraorganism] + 3 Sodium_Na [cytosol]. calcium / sodium antiporter (1:3), reversible, no gene assigned.
- 2 Calcium_Ca [extraorganism] + potassium_K [extraorganism] + Ammonium_H4N [extraorganism] + 8 Sodium_Na [cytosol] ⇌ 2 Calcium_Ca [cytosol] + potassium_K [cytosol] + 8 Sodium_Na [extraorganism] + Ammonium_H4N [cytosol]. ISO_128, no gene assigned.
- potassium_K [cytosol] + 2 H+_H [GolgiApparatus] + Sodium_Na [cytosol] ⇌ potassium_K [GolgiApparatus] + Sodium_Na [GolgiApparatus] + 2 H+_H [cytosol]. ISO_89, no gene assigned.
- ATP_C10H12N5O13P3 [cytosol] + H2O_H2O [cytosol] + 3 H+_H [cytosol] → Phosphate_HO4P [cytosol] + 4 H+_H [lysosome] + ADP_C10H12N5O10P2 [cytosol]. V-type ATPase, H+ transporting, lysosomal (EC 3.6.3.14), no gene assigned.
- D-Glucuronate_C6H9O7 [cytosol] + L-Iduronate_C6H9O7 [cytosol] + N-Acetylneuraminate_C11H18NO9 [cytosol] + 3 H+_H [cytosol] ⇌ N-Acetylneuraminate_C11H18NO9 [lysosome] + 3 H+_H [lysosome] + D-Glucuronate_C6H9O7 [lysosome] + L-Iduronate_C6H9O7 [lysosome]. ISO_429, no gene assigned.
- 2 Sodium_Na [extraorganism] + Phosphate_HO4P [extraorganism] ⇌ Phosphate_HO4P [cytosol] + 2 Sodium_Na [cytosol]. phosphate transport in/out via two Na+ symporter, no gene assigned.
- D-Mannose_C6H12O6 [extraorganism] + D-Galactose_C6H12O6 [extraorganism] + 4 Sodium_Na [extraorganism] + D-Glucose_C6H12O6 [extraorganism] + D-Fructose_C6H12O6 [extraorganism] ⇌ D-Mannose_C6H12O6 [cytosol] + D-Galactose_C6H12O6 [cytosol] + 4 Sodium_Na [cytosol] + D-Fructose_C6H12O6 [cytosol] + D-Glucose_C6H12O6 [cytosol]. ISO_415, no gene assigned.
- D-Galactose_C6H12O6 [extraorganism] + D-Glucose_C6H12O6 [extraorganism] + D-Fructose_C6H12O6 [extraorganism] ⇌ D-Galactose_C6H12O6 [cytosol] + D-Fructose_C6H12O6 [cytosol] + D-Glucose_C6H12O6 [cytosol]. ISO_558, no gene assigned.
- D-Fructose_C6H12O6 [extraorganism] ⇌ D-Fructose_C6H12O6 [cytosol]. D-fructose transport in via uniport, no gene assigned.
- D-Mannose_C6H12O6 [extraorganism] + D-Galactose_C6H12O6 [extraorganism] + D-Glucose_C6H12O6 [extraorganism] + D-Fructose_C6H12O6 [extraorganism] + D-Glucosamine_C6H14NO5 [extraorganism] ⇌ D-Mannose_C6H12O6 [cytosol] + D-Galactose_C6H12O6 [cytosol] + D-Fructose_C6H12O6 [cytosol] + D-Glucosamine_C6H14NO5 [cytosol] + D-Glucose_C6H12O6 [cytosol]. ISO_503, no gene assigned.
- D-Glucose_C6H12O6 [extraorganism] + D-Fructose_C6H12O6 [extraorganism] ⇌ D-Fructose_C6H12O6 [cytosol] + D-Glucose_C6H12O6 [cytosol]. ISO_529, no gene assigned.
- D-Mannose_C6H12O6 [extraorganism] + D-Galactose_C6H12O6 [extraorganism] + D-Glucose_C6H12O6 [extraorganism] + Dehydroascorbate_C6H6O6 [extraorganism] + D-Glucosamine_C6H14NO5 [extraorganism] + D-Glucose_C6H12O6 [cytosol] ⇌ Dehydroascorbate_C6H6O6 [cytosol] + D-Mannose_C6H12O6 [cytosol] + D-Glucose_C6H12O6 [GolgiApparatus] + D-Galactose_C6H12O6 [cytosol] + D-Glucosamine_C6H14NO5 [cytosol] + D-Glucose_C6H12O6 [cytosol]. ISO_410, no gene assigned.
- D-Mannose_C6H12O6 [extraorganism] + D-Galactose_C6H12O6 [extraorganism] + D-Xylose_C5H10O5 [extraorganism] + Maltose_C12H22O11 [extraorganism] + D-Glucose_C6H12O6 [extraorganism] + Dehydroascorbate_C6H6O6 [extraorganism] ⇌ Maltose_C12H22O11 [cytosol] + Dehydroascorbate_C6H6O6 [cytosol] + D-Mannose_C6H12O6 [cytosol] + D-Galactose_C6H12O6 [cytosol] + D-Xylose_C5H10O5 [cytosol] + D-Glucose_C6H12O6 [cytosol]. ISO_79, no gene assigned.
- D-Glucose_C6H12O6 [extraorganism] + Dehydroascorbate_C6H6O6 [extraorganism] + D-Glucosamine_C6H14NO5 [extraorganism] ⇌ Dehydroascorbate_C6H6O6 [cytosol] + D-Glucosamine_C6H14NO5 [cytosol] + D-Glucose_C6H12O6 [cytosol]. ISO_865, no gene assigned.
- Sodium_Na [extraorganism] + D-Glucose_C6H12O6 [extraorganism] ⇌ Sodium_Na [cytosol] + D-Glucose_C6H12O6 [cytosol]. glucose transport via sodium symport, no gene assigned.
- D-Galactose_C6H12O6 [extraorganism] + D-Glucose_C6H12O6 [extraorganism] ⇌ D-Galactose_C6H12O6 [cytosol] + D-Glucose_C6H12O6 [cytosol]. ISO_916, no gene assigned.
- 2 D-Galactose_C6H12O6 [extraorganism] + 4 H+_H [extraorganism] + 5 Sodium_Na [extraorganism] + 2 D-Glucose_C6H12O6 [extraorganism] + 2 H2O_H2O [extraorganism] + 2 Urea_CH4N2O [extraorganism] ⇌ 2 D-Galactose_C6H12O6 [cytosol] + 5 Sodium_Na [cytosol] + 2 H2O_H2O [cytosol] + 2 D-Glucose_C6H12O6 [cytosol] + 4 H+_H [cytosol] + 2 Urea_CH4N2O [cytosol]. ISO_204, no gene assigned.
- D-Glucose_C6H12O6 [extraorganism] ⇌ D-Glucose_C6H12O6 [cytosol]. glucose transport (uniport), no gene assigned.
- 3 Sodium_Na [extraorganism] + D-Glucose_C6H12O6 [extraorganism] + myo-Inositol_C6H12O6 [extraorganism] ⇌ 3 Sodium_Na [cytosol] + myo-Inositol_C6H12O6 [cytosol] + D-Glucose_C6H12O6 [cytosol]. ISO_930, no gene assigned.
- H+_H [extraorganism] + Sodium_Na [extraorganism] + 2 D-Glucose_C6H12O6 [extraorganism] ⇌ Sodium_Na [cytosol] + 2 D-Glucose_C6H12O6 [cytosol] + H+_H [cytosol]. ISO_600, no gene assigned.
- Phosphate_HO4P [cytosol] + H+_H [cytosol] ⇌ Phosphate_HO4P [mitochondria] + H+_H [mitochondria]. phosphate transporter, mitochondrial, no gene assigned.
- 4 Ferrocytochrome C_C42H54FeN8O6S2 [mitochondria] + O2_O2 [mitochondria] + 7.92 H+_H [mitochondria] → 1.96 H2O_H2O [mitochondria] + Superoxide anion_O2 [mitochondria] + 4 Ferricytochrome c_C42H54FeN8O6S2 [mitochondria] + 4 H+_H [cytosol]. cytochrome c oxidase, mitochondrial Complex IV (EC 1.9.3.1), no gene assigned.
- 2 Ferricytochrome c_C42H54FeN8O6S2 [mitochondria] + L-Lactate_C3H5O3 [cytosol] → 2 Ferrocytochrome C_C42H54FeN8O6S2 [mitochondria] + Pyruvate_C3H3O3 [cytosol] + 2 H+_H [cytosol]. L-Lactate dehydrogenase, cytosolic/mitochondrial (EC 1.1.2.3), no gene assigned.
- H+_H [extraorganism] + Ammonium_H4N [cytosol] ⇌ Ammonium_H4N [extraorganism] + H+_H [cytosol]. ammonia transport via proton antiport, no gene assigned.
- H+_H [extraorganism] + Ammonium_H4N [extraorganism] + 2 Sodium_Na [cytosol] ⇌ 2 Sodium_Na [extraorganism] + Ammonium_H4N [cytosol] + H+_H [cytosol]. ISO_91, no gene assigned.
- H+_H [cytosol] → H+_H [mitochondria]. Uncoupling protein, no gene assigned.
- Ubiquinol-10_C59H92O4 [mitochondria] + 2 Ferricytochrome c_C42H54FeN8O6S2 [mitochondria] + 2 H+_H [mitochondria] → 2 Ferrocytochrome C_C42H54FeN8O6S2 [mitochondria] + Ubiquinone-10_C59H90O4 [mitochondria] + 4 H+_H [cytosol]. ubiquinol-6 cytochrome c reductase, Complex III (EC 1.10.2.2), no gene assigned.
- 2 Superoxide anion_O2 [nucleus] + 2 Superoxide anion_O2 [peroxisome] + 2 H+_H [nucleus] + 2 Superoxide anion_O2 [cytosol] + 2 H+_H [peroxisome] + 2 H+_H [cytosol] → O2_O2 [peroxisome] + Hydrogen peroxide_H2O2 [nucleus] + O2_O2 [nucleus] + Hydrogen peroxide_H2O2 [peroxisome] + Hydrogen peroxide_H2O2 [cytosol] + O2_O2 [cytosol]. ISO_608 (EC 1.15.1.1), no gene assigned.
- H2O_H2O [mitochondria] + Propenoyl-CoA_C24H34N7O17P3S [mitochondria] + N-Methylhistamine_C6H12N3 [cytosol] + Tryptamine_C10H13N2 [cytosol] + Methylamine_C1H6N [cytosol] + Phenethylamine_C8H12N [cytosol] + N-Methylputrescine_C5H16N2 [cytosol] + Histamine_C5H10N3 [cytosol] + Dopamine_C8H12NO2 [cytosol] + 8 H2O_H2O [cytosol] + Putrescine_C4H14N2 [cytosol] + 1,3-Diaminopropane [cytosol] + 9 O2_O2 [cytosol] → 3-Methylimidazole acetaldehyde_C6H8N2O [cytosol] + 4-Aminobutanal [cytosol] + Imidazole-4-acetaldehyde_C5H6N2O [cytosol] + 1-Methylpyrrolinium [cytosol] + 3,4-Dihydroxyphenylacetaldehyde [cytosol] + beta-Aminopropion aldehyde_C3H8NO [cytosol] + 9 Ammonium_H4N [cytosol] + Phenylacetaldehyde_C8H8O [cytosol] + 9 Hydrogen peroxide_H2O2 [cytosol] + 3-Hydroxypropionyl-CoA [mitochondria] + Indole-3-acetaldehyde_C10H9NO [cytosol] + Formaldehyde_CH2O [cytosol]. ISO_510 (EC 1.4.3.6, 4.2.1.18, 1.4.3.4, 4.2.1.17), no gene assigned.
- O2_O2 [endoplasmicReticulum] + Nicotinamide adenine dinucleotide phosphate - reduced_C21H26N7O17P3 [endoplasmicReticulum] + Naphthalene_C10H8 [cytosol] + arachidonic acid_C20H31O2 [endoplasmicReticulum] + H+_H [endoplasmicReticulum] + O2_O2 [cytosol] + H+_H [cytosol] + Nicotinamide adenine dinucleotide phosphate - reduced_C21H26N7O17P3 [cytosol] → naphthalene epoxide_C10H8O [cytosol] + H2O_H2O [endoplasmicReticulum] + 12 hydroxy arachidonic acid_C20H31O3 [endoplasmicReticulum] + Nicotinamide adenine dinucleotide phosphate_C21H25N7O17P3 [cytosol] + Nicotinamide adenine dinucleotide phosphate_C21H25N7O17P3 [endoplasmicReticulum] + H2O_H2O [cytosol]. ISO_915 (EC 1.14.14.1), no gene assigned.
- Geranyl diphosphate_C10H17O7P2 [peroxisome] + 1D-myo-Inositol 3,4-bisphosphate_C6H10O12P2 [cytosol] + Dimethylallyl diphosphate_C5H9O7P2 [peroxisome] + H2O_H2O [cytosol] + 2 Isopentenyl diphosphate_C5H9O7P2 [peroxisome] → Geranyl diphosphate_C10H17O7P2 [peroxisome] + 2 Diphosphate_HO7P2 [peroxisome] + Phosphate_HO4P [cytosol] + 1D-myo-Inositol 3-phosphate_C6H11O9P [cytosol] + Farnesyl diphosphate_C15H25O7P2 [peroxisome]. ISO_716 (EC 3.1.3.66, 2.5.1.10, 2.5.1.1), no gene assigned.
- Phosphate_HO4P [endoplasmicReticulum] + D-Glucose 6-phosphate_C6H11O9P [cytosol] ⇌ Phosphate_HO4P [cytosol] + D-Glucose 6-phosphate_C6H11O9P [endoplasmicReticulum]. ISO_568, no gene assigned.

Subsystem: Transport reactions